One subsystem of AGORA2 Escherichia coli KTE8, a genome-scale metabolic model of Escherichia coli KTE8, version 2.01: 17 reactions and 27 genes.

1. 5aizc decarboxylase, EC 4.1.1.21
   5-amino-1-(5-phospho-D-ribosyl)imidazole-4-carboxylate + proton => 5-amino-1-(5-phospho-D-ribosyl)imidazole + Carbon dioxide  (cytosol)
   Genes: (WCI_RS20470 and WCI_RS20465) or WCI_RS20470 or WCI_RS20465

2. 5-Hydroxyisourate amidohydrolase
   5-Hydroxyisourate + Water <=> 5-Hydroxy-2-oxo-4-ureido-2,5-dihydro-1H-imidazole-5-carboxylate + proton  (cytosol)
   Genes: WP_000126540.1 or WCI_RS18180

3. Adenosine Deaminase, EC 3.5.4.4
   Adenosine + Water + proton => Inosine + Ammonium  (cytosol)
   Genes: WP_000567511.1 or WCI_RS15130

4. Purine-Nucleoside Phosphorylase (Inosine), EC 2.4.2.1, 2.4.2.15
   Inosine + hydrogenphosphate <=> Hypoxanthine + alpha-D-Ribose 1-phosphate  (cytosol)
   Genes: WCI_RS23310 or WCI_RS11005 or (WP_000224879.1 or WP_000283878.1)

5. Purine-Nucleoside Phosphorylase (Deoxyinosine), EC 2.4.2.1, 2.4.2.4
   Deoxyinosine + hydrogenphosphate <=> 2-Deoxy-D-ribose 1-phosphate + Hypoxanthine  (cytosol)
   Genes: WCI_RS23310 or WCI_RS11005 or (WP_000224879.1 or WP_000283878.1)

6. Purine-Nucleoside Phosphorylase (Deoxyadenosine), EC 2.4.2.1
   2-deoxyadenosine + hydrogenphosphate <=> 2-Deoxy-D-ribose 1-phosphate + Adenine  (cytosol)
   Genes: WCI_RS23310 or WCI_RS11005 or (WP_000224879.1 or WP_000283878.1)

7. Purine-Nucleoside Phosphorylase (Deoxyguanosine), EC 2.4.2.1, 2.4.2.4
   Deoxyguanosine + hydrogenphosphate <=> 2-Deoxy-D-ribose 1-phosphate + Guanine  (cytosol)
   Genes: WCI_RS23310 or WCI_RS11005 or (WP_000283878.1 or WP_000224879.1)

8. Guanine Deaminase, EC 3.5.4.3
   Guanine + Water + proton => Ammonium + Xanthine  (cytosol)
   Genes: (WP_001577162.1 or WCI_RS08840) or (WCI_RS15130 or WP_000567511.1)

9. Xanthine phosphoribosyltransferase, reversible, EC 2.4.2.22, 2.4.2.8
   Diphosphate + Xanthosine 5-phosphate <=> 5-Phospho-alpha-D-ribose 1-diphosphate + Xanthine  (cytosol)
   Genes: WCI_RS22600 or WCI_RS21935 or WP_001291991.1

10. Xanthine:NAD+ Oxidoreductase, EC 1.17.1.4
   Water + Nicotinamide adenine dinucleotide + Xanthine => proton + Nicotinamide adenine dinucleotide - reduced + Urate  (cytosol)
   Genes: WCI_RS08915 and WCI_RS08920 and WCI_RS08925

11. Purine-Nucleoside Phosphorylase (Guanosine), EC 2.4.2.1, 2.4.2.15
   Guanosine + hydrogenphosphate <=> Guanine + alpha-D-Ribose 1-phosphate  (cytosol)
   Genes: WCI_RS23310 or WCI_RS11005 or (WP_000224879.1 or WP_000283878.1)

12. Purine nucleoside:orthophosphate ribosyltransferase
   Nebularine + hydrogenphosphate <=> Purine + alpha-D-Ribose 1-phosphate  (cytosol)
   Genes: WP_000224879.1 or WP_000283878.1

13. adenosine hydrolase, EC 3.2.2.8
   Adenosine + Water => Adenine + D-ribose  (cytosol)
   Genes: WCI_RS23080 or WCI_RS12135

14. allantoinase, EC 3.5.2.5
   Allantoin + Water => allantoate + proton  (cytosol)
   Genes: WCI_RS20520

15. 5-Nucleotidase (IMP), EC 3.1.3.5, 3.1.3.99
   Water + IMP => Inosine + hydrogenphosphate  (cytosol)
   Genes: WCI_RS02865 or WCI_RS02855 or WCI_RS20665

16. ureidoglycolate dehydrogenase, EC 1.1.1.154
   Nicotinamide adenine dinucleotide + (-)-Ureidoglycolate => proton + Nicotinamide adenine dinucleotide - reduced + Oxalureate  (cytosol)
   Genes: (WP_000214542.1 or WCI_RS20495 or WP_000703882.1) or (WP_000214542.1 or WCI_RS20495 or WP_000703882.1)

17. (S)-urdglyc[c]:nad[c]P+ oxidoreductase, EC 1.1.1.154
   Nicotinamide adenine dinucleotide phosphate + (-)-Ureidoglycolate <=> proton + Nicotinamide adenine dinucleotide phosphate - reduced + Oxalureate  (cytosol)
   Genes: (WCI_RS20495 or WP_000703882.1 or WP_000214542.1) or (WP_000703882.1 or WCI_RS20495 or WP_000214542.1)

Subsystem: Purine catabolism